ecModel (SysBioChalmers/EnzymeConstrained_humanModels): Carnitine shuttle (cytosolic) (part 1 of 2)
Organism: Homo sapiens
330 reactions and 2 genes.

1. (arm)
   butyryl-CoA + L-carnitine -> pmet_HMR_0159  (cytosol)
   Genes: CPT1A or CPT1C

2. (No1)
   pmet_HMR_0159 [cytosol] + 0.0057438 prot_P50416 [extracellular] -> CoA [cytosol] + O-butanoylcarnitine [cytosol]
   Genes: CPT1A

3. (reversible) (arm)
   CoA + O-butanoylcarnitine -> pmet_HMR_0159_REV  (cytosol)
   Genes: CPT1A or CPT1C

4. (reversible) (No1)
   0.0057438 prot_P50416 [extracellular] + pmet_HMR_0159_REV [cytosol] -> butyryl-CoA [cytosol] + L-carnitine [cytosol]
   Genes: CPT1A

5. (arm)
   (9E)-tetradecenoyl-CoA + L-carnitine -> pmet_HMR_2611  (cytosol)
   Genes: CPT1A or CPT1C

6. (No1)
   0.0057438 prot_P50416 [extracellular] + pmet_HMR_2611 [cytosol] -> CoA [cytosol] + tetradecenoylcarnitine(5) [cytosol]
   Genes: CPT1A

7. (reversible) (arm)
   CoA + tetradecenoylcarnitine(5) -> pmet_HMR_2611_REV  (cytosol)
   Genes: CPT1A or CPT1C

8. (reversible) (No1)
   0.0057438 prot_P50416 [extracellular] + pmet_HMR_2611_REV [cytosol] -> (9E)-tetradecenoyl-CoA [cytosol] + L-carnitine [cytosol]
   Genes: CPT1A

9. (arm)
   (7Z)-tetradecenoyl-CoA + L-carnitine -> pmet_HMR_2614  (cytosol)
   Genes: CPT1A or CPT1C

10. (No1)
   0.0057438 prot_P50416 [extracellular] + pmet_HMR_2614 [cytosol] -> CoA [cytosol] + tetradecenoylcarnitine(7) [cytosol]
   Genes: CPT1A

11. (reversible) (arm)
   CoA + tetradecenoylcarnitine(7) -> pmet_HMR_2614_REV  (cytosol)
   Genes: CPT1A or CPT1C

12. (reversible) (No1)
   0.0057438 prot_P50416 [extracellular] + pmet_HMR_2614_REV [cytosol] -> (7Z)-tetradecenoyl-CoA [cytosol] + L-carnitine [cytosol]
   Genes: CPT1A

13. (arm)
   5-tetradecenoyl-CoA + L-carnitine -> pmet_HMR_2620  (cytosol)
   Genes: CPT1A or CPT1C

14. (No1)
   0.0057438 prot_P50416 [extracellular] + pmet_HMR_2620 [cytosol] -> CoA [cytosol] + tetradecenoylcarnitine(9) [cytosol]
   Genes: CPT1A

15. (reversible) (arm)
   CoA + tetradecenoylcarnitine(9) -> pmet_HMR_2620_REV  (cytosol)
   Genes: CPT1A or CPT1C

16. (reversible) (No1)
   0.0057438 prot_P50416 [extracellular] + pmet_HMR_2620_REV [cytosol] -> 5-tetradecenoyl-CoA [cytosol] + L-carnitine [cytosol]
   Genes: CPT1A

17. (arm)
   7-hexadecenoyl-CoA + L-carnitine -> pmet_HMR_2633  (cytosol)
   Genes: CPT1A or CPT1C

18. (No1)
   0.0057438 prot_P50416 [extracellular] + pmet_HMR_2633 [cytosol] -> CoA [cytosol] + hexadecenoylcarnitine(9) [cytosol]
   Genes: CPT1A

19. (reversible) (arm)
   CoA + hexadecenoylcarnitine(9) -> pmet_HMR_2633_REV  (cytosol)
   Genes: CPT1A or CPT1C

20. (reversible) (No1)
   0.0057438 prot_P50416 [extracellular] + pmet_HMR_2633_REV [cytosol] -> 7-hexadecenoyl-CoA [cytosol] + L-carnitine [cytosol]
   Genes: CPT1A

21. (arm)
   (10Z)-heptadecenoyl-CoA + L-carnitine -> pmet_HMR_2648  (cytosol)
   Genes: CPT1A or CPT1C

22. (No1)
   0.0057438 prot_P50416 [extracellular] + pmet_HMR_2648 [cytosol] -> CoA [cytosol] + heptadecenoylcarnitine(7) [cytosol]
   Genes: CPT1A

23. (reversible) (arm)
   CoA + heptadecenoylcarnitine(7) -> pmet_HMR_2648_REV  (cytosol)
   Genes: CPT1A or CPT1C

24. (reversible) (No1)
   0.0057438 prot_P50416 [extracellular] + pmet_HMR_2648_REV [cytosol] -> (10Z)-heptadecenoyl-CoA [cytosol] + L-carnitine [cytosol]
   Genes: CPT1A

25. (arm)
   9-heptadecenoyl-CoA + L-carnitine -> pmet_HMR_2651  (cytosol)
   Genes: CPT1A or CPT1C

26. (No1)
   0.0057438 prot_P50416 [extracellular] + pmet_HMR_2651 [cytosol] -> CoA [cytosol] + heptadecenoylcarnitine(8) [cytosol]
   Genes: CPT1A

27. (reversible) (arm)
   CoA + heptadecenoylcarnitine(8) -> pmet_HMR_2651_REV  (cytosol)
   Genes: CPT1A or CPT1C

28. (reversible) (No1)
   0.0057438 prot_P50416 [extracellular] + pmet_HMR_2651_REV [cytosol] -> 9-heptadecenoyl-CoA [cytosol] + L-carnitine [cytosol]
   Genes: CPT1A

29. (arm)
   (13Z)-octadecenoyl-CoA + L-carnitine -> pmet_HMR_2657  (cytosol)
   Genes: CPT1A or CPT1C

30. (No1)
   0.0057438 prot_P50416 [extracellular] + pmet_HMR_2657 [cytosol] -> CoA [cytosol] + octadecenoylcarnitine(5) [cytosol]
   Genes: CPT1A

31. (reversible) (arm)
   CoA + octadecenoylcarnitine(5) -> pmet_HMR_2657_REV  (cytosol)
   Genes: CPT1A or CPT1C

32. (reversible) (No1)
   0.0057438 prot_P50416 [extracellular] + pmet_HMR_2657_REV [cytosol] -> (13Z)-octadecenoyl-CoA [cytosol] + L-carnitine [cytosol]
   Genes: CPT1A

33. (arm)
   (9E)-octadecenoyl-CoA + L-carnitine -> pmet_HMR_2666  (cytosol)
   Genes: CPT1A or CPT1C

34. (No1)
   0.0057438 prot_P50416 [extracellular] + pmet_HMR_2666 [cytosol] -> (9E)-octadecenoylcarnitine [cytosol] + CoA [cytosol]
   Genes: CPT1A

35. (reversible) (arm)
   (9E)-octadecenoylcarnitine + CoA -> pmet_HMR_2666_REV  (cytosol)
   Genes: CPT1A or CPT1C

36. (reversible) (No1)
   0.0057438 prot_P50416 [extracellular] + pmet_HMR_2666_REV [cytosol] -> (9E)-octadecenoyl-CoA [cytosol] + L-carnitine [cytosol]
   Genes: CPT1A

37. (arm)
   (7Z)-octadecenoyl-CoA + L-carnitine -> pmet_HMR_2669  (cytosol)
   Genes: CPT1A or CPT1C

38. (No1)
   0.0057438 prot_P50416 [extracellular] + pmet_HMR_2669 [cytosol] -> CoA [cytosol] + octadecenoylcarnitine(11) [cytosol]
   Genes: CPT1A

39. (reversible) (arm)
   CoA + octadecenoylcarnitine(11) -> pmet_HMR_2669_REV  (cytosol)
   Genes: CPT1A or CPT1C

40. (reversible) (No1)
   0.0057438 prot_P50416 [extracellular] + pmet_HMR_2669_REV [cytosol] -> (7Z)-octadecenoyl-CoA [cytosol] + L-carnitine [cytosol]
   Genes: CPT1A

41. (arm)
   (6Z,9Z)-octadecadienoyl-CoA + L-carnitine -> pmet_HMR_2672  (cytosol)
   Genes: CPT1A or CPT1C

42. (No1)
   0.0057438 prot_P50416 [extracellular] + pmet_HMR_2672 [cytosol] -> (6Z,9Z)-octadecadienoylcarnitine [cytosol] + CoA [cytosol]
   Genes: CPT1A

43. (reversible) (arm)
   (6Z,9Z)-octadecadienoylcarnitine + CoA -> pmet_HMR_2672_REV  (cytosol)
   Genes: CPT1A or CPT1C

44. (reversible) (No1)
   0.0057438 prot_P50416 [extracellular] + pmet_HMR_2672_REV [cytosol] -> (6Z,9Z)-octadecadienoyl-CoA [cytosol] + L-carnitine [cytosol]
   Genes: CPT1A

45. (arm)
   (13Z)-eicosenoyl-CoA + L-carnitine -> pmet_HMR_2681  (cytosol)
   Genes: CPT1A or CPT1C

46. (No1)
   0.0057438 prot_P50416 [extracellular] + pmet_HMR_2681 [cytosol] -> CoA [cytosol] + eicosenoylcarnitine(7) [cytosol]
   Genes: CPT1A

47. (reversible) (arm)
   CoA + eicosenoylcarnitine(7) -> pmet_HMR_2681_REV  (cytosol)
   Genes: CPT1A or CPT1C

48. (reversible) (No1)
   0.0057438 prot_P50416 [extracellular] + pmet_HMR_2681_REV [cytosol] -> (13Z)-eicosenoyl-CoA [cytosol] + L-carnitine [cytosol]
   Genes: CPT1A

49. (arm)
   (11Z)-eicosenoyl-CoA + L-carnitine -> pmet_HMR_2684  (cytosol)
   Genes: CPT1A or CPT1C

50. (No1)
   0.0057438 prot_P50416 [extracellular] + pmet_HMR_2684 [cytosol] -> CoA [cytosol] + eicosenoylcarnitine(9) [cytosol]
   Genes: CPT1A

51. (reversible) (arm)
   CoA + eicosenoylcarnitine(9) -> pmet_HMR_2684_REV  (cytosol)
   Genes: CPT1A or CPT1C

52. (reversible) (No1)
   0.0057438 prot_P50416 [extracellular] + pmet_HMR_2684_REV [cytosol] -> (11Z)-eicosenoyl-CoA [cytosol] + L-carnitine [cytosol]
   Genes: CPT1A

53. (arm)
   9-eicosenoyl-CoA + L-carnitine -> pmet_HMR_2687  (cytosol)
   Genes: CPT1A or CPT1C

54. (No1)
   0.0057438 prot_P50416 [extracellular] + pmet_HMR_2687 [cytosol] -> CoA [cytosol] + eicosenoylcarnitine(11) [cytosol]
   Genes: CPT1A

55. (reversible) (arm)
   CoA + eicosenoylcarnitine(11) -> pmet_HMR_2687_REV  (cytosol)
   Genes: CPT1A or CPT1C

56. (reversible) (No1)
   0.0057438 prot_P50416 [extracellular] + pmet_HMR_2687_REV [cytosol] -> 9-eicosenoyl-CoA [cytosol] + L-carnitine [cytosol]
   Genes: CPT1A

57. (arm)
   (8Z,11Z)-eicosadienoyl-CoA + L-carnitine -> pmet_HMR_2690  (cytosol)
   Genes: CPT1A or CPT1C

58. (No1)
   0.0057438 prot_P50416 [extracellular] + pmet_HMR_2690 [cytosol] -> (8Z,11Z)-eicosadienoylcarnitine [cytosol] + CoA [cytosol]
   Genes: CPT1A

59. (reversible) (arm)
   (8Z,11Z)-eicosadienoylcarnitine + CoA -> pmet_HMR_2690_REV  (cytosol)
   Genes: CPT1A or CPT1C

60. (reversible) (No1)
   0.0057438 prot_P50416 [extracellular] + pmet_HMR_2690_REV [cytosol] -> (8Z,11Z)-eicosadienoyl-CoA [cytosol] + L-carnitine [cytosol]
   Genes: CPT1A

61. (arm)
   (5Z,8Z,11Z)-eicosatrienoyl-CoA + L-carnitine -> pmet_HMR_2693  (cytosol)
   Genes: CPT1A or CPT1C

62. (No1)
   0.0057438 prot_P50416 [extracellular] + pmet_HMR_2693 [cytosol] -> (5Z,8Z,11Z)-eicosatrienoylcarnitine [cytosol] + CoA [cytosol]
   Genes: CPT1A

63. (reversible) (arm)
   (5Z,8Z,11Z)-eicosatrienoylcarnitine + CoA -> pmet_HMR_2693_REV  (cytosol)
   Genes: CPT1A or CPT1C

64. (reversible) (No1)
   0.0057438 prot_P50416 [extracellular] + pmet_HMR_2693_REV [cytosol] -> (5Z,8Z,11Z)-eicosatrienoyl-CoA [cytosol] + L-carnitine [cytosol]
   Genes: CPT1A

65. (arm)
   (13Z)-docosenoyl-CoA + L-carnitine -> pmet_HMR_2705  (cytosol)
   Genes: CPT1A or CPT1C

66. (No1)
   0.0057438 prot_P50416 [extracellular] + pmet_HMR_2705 [cytosol] -> CoA [cytosol] + docosenoylcarnitine [cytosol]
   Genes: CPT1A

67. (reversible) (arm)
   CoA + docosenoylcarnitine -> pmet_HMR_2705_REV  (cytosol)
   Genes: CPT1A or CPT1C

68. (reversible) (No1)
   0.0057438 prot_P50416 [extracellular] + pmet_HMR_2705_REV [cytosol] -> (13Z)-docosenoyl-CoA [cytosol] + L-carnitine [cytosol]
   Genes: CPT1A

69. (arm)
   (11Z)-docosenoyl-CoA + L-carnitine -> pmet_HMR_2708  (cytosol)
   Genes: CPT1A or CPT1C

70. (No1)
   0.0057438 prot_P50416 [extracellular] + pmet_HMR_2708 [cytosol] -> CoA [cytosol] + docosenoylcarnitine(11) [cytosol]
   Genes: CPT1A

71. (reversible) (arm)
   CoA + docosenoylcarnitine(11) -> pmet_HMR_2708_REV  (cytosol)
   Genes: CPT1A or CPT1C

72. (reversible) (No1)
   0.0057438 prot_P50416 [extracellular] + pmet_HMR_2708_REV [cytosol] -> (11Z)-docosenoyl-CoA [cytosol] + L-carnitine [cytosol]
   Genes: CPT1A

73. (arm)
   (6Z,9Z,12Z,15Z)-octadecatetraenoyl-CoA + L-carnitine -> pmet_HMR_2714  (cytosol)
   Genes: CPT1A or CPT1C

74. (No1)
   0.0057438 prot_P50416 [extracellular] + pmet_HMR_2714 [cytosol] -> (6Z,9Z,12Z,15Z)-octadecatetraenoylcarnitine [cytosol] + CoA [cytosol]
   Genes: CPT1A

75. (reversible) (arm)
   (6Z,9Z,12Z,15Z)-octadecatetraenoylcarnitine + CoA -> pmet_HMR_2714_REV  (cytosol)
   Genes: CPT1A or CPT1C

76. (reversible) (No1)
   0.0057438 prot_P50416 [extracellular] + pmet_HMR_2714_REV [cytosol] -> (6Z,9Z,12Z,15Z)-octadecatetraenoyl-CoA [cytosol] + L-carnitine [cytosol]
   Genes: CPT1A

77. (arm)
   (8Z,11Z,14Z,17Z)-eicosatetraenoyl-CoA + L-carnitine -> pmet_HMR_2717  (cytosol)
   Genes: CPT1A or CPT1C

78. (No1)
   0.0057438 prot_P50416 [extracellular] + pmet_HMR_2717 [cytosol] -> (8Z,11Z,14Z,17Z)-eicosatetraenoylcarnitine [cytosol] + CoA [cytosol]
   Genes: CPT1A

79. (reversible) (arm)
   (8Z,11Z,14Z,17Z)-eicosatetraenoylcarnitine + CoA -> pmet_HMR_2717_REV  (cytosol)
   Genes: CPT1A or CPT1C

80. (reversible) (No1)
   0.0057438 prot_P50416 [extracellular] + pmet_HMR_2717_REV [cytosol] -> (8Z,11Z,14Z,17Z)-eicosatetraenoyl-CoA [cytosol] + L-carnitine [cytosol]
   Genes: CPT1A

81. (arm)
   (5Z,8Z,11Z,14Z,17Z)-eicosapentaenoyl-CoA + L-carnitine -> pmet_HMR_2720  (cytosol)
   Genes: CPT1A or CPT1C

82. (No1)
   0.0057438 prot_P50416 [extracellular] + pmet_HMR_2720 [cytosol] -> (5Z,8Z,11Z,14Z,17Z)-eicosapentaenoylcarnitine [cytosol] + CoA [cytosol]
   Genes: CPT1A

83. (reversible) (arm)
   (5Z,8Z,11Z,14Z,17Z)-eicosapentaenoylcarnitine + CoA -> pmet_HMR_2720_REV  (cytosol)
   Genes: CPT1A or CPT1C

84. (reversible) (No1)
   0.0057438 prot_P50416 [extracellular] + pmet_HMR_2720_REV [cytosol] -> (5Z,8Z,11Z,14Z,17Z)-eicosapentaenoyl-CoA [cytosol] + L-carnitine [cytosol]
   Genes: CPT1A

85. (arm)
   (7Z,10Z,13Z,16Z,19Z)-docosapentaenoyl-CoA + L-carnitine -> pmet_HMR_2726  (cytosol)
   Genes: CPT1A or CPT1C

86. (No1)
   0.0057438 prot_P50416 [extracellular] + pmet_HMR_2726 [cytosol] -> (7Z,10Z,13Z,16Z,19Z)-docosapentaenoylcarnitine [cytosol] + CoA [cytosol]
   Genes: CPT1A

87. (reversible) (arm)
   (7Z,10Z,13Z,16Z,19Z)-docosapentaenoylcarnitine + CoA -> pmet_HMR_2726_REV  (cytosol)
   Genes: CPT1A or CPT1C

88. (reversible) (No1)
   0.0057438 prot_P50416 [extracellular] + pmet_HMR_2726_REV [cytosol] -> (7Z,10Z,13Z,16Z,19Z)-docosapentaenoyl-CoA [cytosol] + L-carnitine [cytosol]
   Genes: CPT1A

89. (arm)
   (4Z,7Z,10Z,13Z,16Z,19Z)-docosahexaenoyl-CoA + L-carnitine -> pmet_HMR_2730  (cytosol)
   Genes: CPT1A or CPT1C

90. (No1)
   0.0057438 prot_P50416 [extracellular] + pmet_HMR_2730 [cytosol] -> CoA [cytosol] + docosahexaenoylcarnitine [cytosol]
   Genes: CPT1A

91. (reversible) (arm)
   CoA + docosahexaenoylcarnitine -> pmet_HMR_2730_REV  (cytosol)
   Genes: CPT1A or CPT1C

92. (reversible) (No1)
   0.0057438 prot_P50416 [extracellular] + pmet_HMR_2730_REV [cytosol] -> (4Z,7Z,10Z,13Z,16Z,19Z)-docosahexaenoyl-CoA [cytosol] + L-carnitine [cytosol]
   Genes: CPT1A

93. (arm)
   (11Z,14Z,17Z)-eicosatrienoyl-CoA + L-carnitine -> pmet_HMR_2733  (cytosol)
   Genes: CPT1A or CPT1C

94. (No1)
   0.0057438 prot_P50416 [extracellular] + pmet_HMR_2733 [cytosol] -> (11Z,14Z,17Z)-eicosatrienoylcarnitine [cytosol] + CoA [cytosol]
   Genes: CPT1A

95. (reversible) (arm)
   (11Z,14Z,17Z)-eicosatrienoylcarnitine + CoA -> pmet_HMR_2733_REV  (cytosol)
   Genes: CPT1A or CPT1C

96. (reversible) (No1)
   0.0057438 prot_P50416 [extracellular] + pmet_HMR_2733_REV [cytosol] -> (11Z,14Z,17Z)-eicosatrienoyl-CoA [cytosol] + L-carnitine [cytosol]
   Genes: CPT1A

97. (arm)
   13,16,19-docosatrienoyl-CoA + L-carnitine -> pmet_HMR_2736  (cytosol)
   Genes: CPT1A or CPT1C

98. (No1)
   0.0057438 prot_P50416 [extracellular] + pmet_HMR_2736 [cytosol] -> 13,16,19-docosatrienoylcarnitine [cytosol] + CoA [cytosol]
   Genes: CPT1A

99. (reversible) (arm)
   13,16,19-docosatrienoylcarnitine + CoA -> pmet_HMR_2736_REV  (cytosol)
   Genes: CPT1A or CPT1C

100. (reversible) (No1)
   0.0057438 prot_P50416 [extracellular] + pmet_HMR_2736_REV [cytosol] -> 13,16,19-docosatrienoyl-CoA [cytosol] + L-carnitine [cytosol]
   Genes: CPT1A

101. (arm)
   10,13,16,19-docosatetraenoyl-CoA + L-carnitine -> pmet_HMR_2739  (cytosol)
   Genes: CPT1A or CPT1C

102. (No1)
   0.0057438 prot_P50416 [extracellular] + pmet_HMR_2739 [cytosol] -> 10,13,16,19-docosatetraenoylcarnitine [cytosol] + CoA [cytosol]
   Genes: CPT1A

103. (reversible) (arm)
   10,13,16,19-docosatetraenoylcarnitine + CoA -> pmet_HMR_2739_REV  (cytosol)
   Genes: CPT1A or CPT1C

104. (reversible) (No1)
   0.0057438 prot_P50416 [extracellular] + pmet_HMR_2739_REV [cytosol] -> 10,13,16,19-docosatetraenoyl-CoA [cytosol] + L-carnitine [cytosol]
   Genes: CPT1A

105. (arm)
   (7Z,10Z,13Z,16Z)-docosatetraenoyl-CoA + L-carnitine -> pmet_HMR_2759  (cytosol)
   Genes: CPT1A or CPT1C

106. (No1)
   0.0057438 prot_P50416 [extracellular] + pmet_HMR_2759 [cytosol] -> CoA [cytosol] + ocosatetraenoylcarnitine [cytosol]
   Genes: CPT1A

107. (reversible) (arm)
   CoA + ocosatetraenoylcarnitine -> pmet_HMR_2759_REV  (cytosol)
   Genes: CPT1A or CPT1C

108. (reversible) (No1)
   0.0057438 prot_P50416 [extracellular] + pmet_HMR_2759_REV [cytosol] -> (7Z,10Z,13Z,16Z)-docosatetraenoyl-CoA [cytosol] + L-carnitine [cytosol]
   Genes: CPT1A

109. (arm)
   (4Z,7Z,10Z,13Z,16Z)-docosapentaenoyl-CoA + L-carnitine -> pmet_HMR_2762  (cytosol)
   Genes: CPT1A or CPT1C

110. (No1)
   0.0057438 prot_P50416 [extracellular] + pmet_HMR_2762 [cytosol] -> (4Z,7Z,10Z,13Z,16Z)-docosapentaenoylcarnitine [cytosol] + CoA [cytosol]
   Genes: CPT1A

111. (reversible) (arm)
   (4Z,7Z,10Z,13Z,16Z)-docosapentaenoylcarnitine + CoA -> pmet_HMR_2762_REV  (cytosol)
   Genes: CPT1A or CPT1C

112. (reversible) (No1)
   0.0057438 prot_P50416 [extracellular] + pmet_HMR_2762_REV [cytosol] -> (4Z,7Z,10Z,13Z,16Z)-docosapentaenoyl-CoA [cytosol] + L-carnitine [cytosol]
   Genes: CPT1A

113. (arm)
   (11Z,14Z)-eicosadienoyl-CoA + L-carnitine -> pmet_HMR_2768  (cytosol)
   Genes: CPT1A or CPT1C

114. (No1)
   0.0057438 prot_P50416 [extracellular] + pmet_HMR_2768 [cytosol] -> CoA [cytosol] + eicosadienoylcarnitine [cytosol]
   Genes: CPT1A

115. (reversible) (arm)
   CoA + eicosadienoylcarnitine -> pmet_HMR_2768_REV  (cytosol)
   Genes: CPT1A or CPT1C

116. (reversible) (No1)
   0.0057438 prot_P50416 [extracellular] + pmet_HMR_2768_REV [cytosol] -> (11Z,14Z)-eicosadienoyl-CoA [cytosol] + L-carnitine [cytosol]
   Genes: CPT1A

117. (arm)
   (13Z,16Z)-docosadienoyl-CoA + L-carnitine -> pmet_HMR_2771  (cytosol)
   Genes: CPT1A or CPT1C

118. (No1)
   0.0057438 prot_P50416 [extracellular] + pmet_HMR_2771 [cytosol] -> (13Z,16Z)-docosadienoylcarnitine [cytosol] + CoA [cytosol] + H+ [cytosol]
   Genes: CPT1A

119. (reversible) (arm)
   (13Z,16Z)-docosadienoylcarnitine + CoA + H+ -> pmet_HMR_2771_REV  (cytosol)
   Genes: CPT1A or CPT1C

120. (reversible) (No1)
   0.0057438 prot_P50416 [extracellular] + pmet_HMR_2771_REV [cytosol] -> (13Z,16Z)-docosadienoyl-CoA [cytosol] + L-carnitine [cytosol]
   Genes: CPT1A

121. (arm)
   10,13,16-docosatrienoyl-CoA + L-carnitine -> pmet_HMR_2774  (cytosol)
   Genes: CPT1A or CPT1C

122. (No1)
   0.0057438 prot_P50416 [extracellular] + pmet_HMR_2774 [cytosol] -> 10,13,16-docosatrienoylcarnitine [cytosol] + CoA [cytosol]
   Genes: CPT1A

123. (reversible) (arm)
   10,13,16-docosatrienoylcarnitine + CoA -> pmet_HMR_2774_REV  (cytosol)
   Genes: CPT1A or CPT1C

124. (reversible) (No1)
   0.0057438 prot_P50416 [extracellular] + pmet_HMR_2774_REV [cytosol] -> 10,13,16-docosatrienoyl-CoA [cytosol] + L-carnitine [cytosol]
   Genes: CPT1A

125. (arm)
   12,15,18,21-tetracosatetraenoyl-CoA + L-carnitine -> pmet_HMR_2877  (cytosol)
   Genes: CPT1A or CPT1C

126. (No1)
   0.0057438 prot_P50416 [extracellular] + pmet_HMR_2877 [cytosol] -> 12,15,18,21-tetracosatetraenoylcarnitine [cytosol] + CoA [cytosol]
   Genes: CPT1A

127. (reversible) (arm)
   12,15,18,21-tetracosatetraenoylcarnitine + CoA -> pmet_HMR_2877_REV  (cytosol)
   Genes: CPT1A or CPT1C

128. (reversible) (No1)
   0.0057438 prot_P50416 [extracellular] + pmet_HMR_2877_REV [cytosol] -> 12,15,18,21-tetracosatetraenoyl-CoA [cytosol] + L-carnitine [cytosol]
   Genes: CPT1A

129. (reversible) (arm)
   acetyl-CoA + L-carnitine -> pmet_HMR_2591_REV  (cytosol)
   Genes: CPT1A or CPT1C

130. (reversible) (No1)
   0.0057438 prot_P50416 [extracellular] + pmet_HMR_2591_REV [cytosol] -> CoA [cytosol] + O-acetylcarnitine [cytosol]
   Genes: CPT1A

131. (arm)
   CoA + O-acetylcarnitine -> pmet_HMR_2591  (cytosol)
   Genes: CPT1A or CPT1C

132. (No1)
   0.0057438 prot_P50416 [extracellular] + pmet_HMR_2591 [cytosol] -> acetyl-CoA [cytosol] + L-carnitine [cytosol]
   Genes: CPT1A

133. (reversible) (arm)
   L-carnitine + propanoyl-CoA -> pmet_HMR_2594_REV  (cytosol)
   Genes: CPT1A or CPT1C

134. (reversible) (No1)
   0.0057438 prot_P50416 [extracellular] + pmet_HMR_2594_REV [cytosol] -> CoA [cytosol] + O-propanoylcarnitine [cytosol]
   Genes: CPT1A

135. (arm)
   CoA + O-propanoylcarnitine -> pmet_HMR_2594  (cytosol)
   Genes: CPT1A or CPT1C

136. (No1)
   0.0057438 prot_P50416 [extracellular] + pmet_HMR_2594 [cytosol] -> L-carnitine [cytosol] + propanoyl-CoA [cytosol]
   Genes: CPT1A

137. (reversible) (arm)
   L-carnitine + malonyl-CoA -> pmet_HMR_2599_REV  (cytosol)
   Genes: CPT1A or CPT1C

138. (reversible) (No1)
   0.0057438 prot_P50416 [extracellular] + pmet_HMR_2599_REV [cytosol] -> CoA [cytosol] + malonyl-carnitin [cytosol]
   Genes: CPT1A

139. (arm)
   CoA + malonyl-carnitin -> pmet_HMR_2599  (cytosol)
   Genes: CPT1A or CPT1C

140. (No1)
   0.0057438 prot_P50416 [extracellular] + pmet_HMR_2599 [cytosol] -> L-carnitine [cytosol] + malonyl-CoA [cytosol]
   Genes: CPT1A

141. (reversible) (arm)
   lauroyl-CoA + L-carnitine -> pmet_HMR_2602_REV  (cytosol)
   Genes: CPT1A or CPT1C

142. (reversible) (No1)
   0.0057438 prot_P50416 [extracellular] + pmet_HMR_2602_REV [cytosol] -> CoA [cytosol] + dodecanoylcarnitine [cytosol]
   Genes: CPT1A

143. (arm)
   CoA + dodecanoylcarnitine -> pmet_HMR_2602  (cytosol)
   Genes: CPT1A or CPT1C

144. (No1)
   0.0057438 prot_P50416 [extracellular] + pmet_HMR_2602 [cytosol] -> lauroyl-CoA [cytosol] + L-carnitine [cytosol]
   Genes: CPT1A

145. (reversible) (arm)
   L-carnitine + tridecanoyl-CoA -> pmet_HMR_2605_REV  (cytosol)
   Genes: CPT1A or CPT1C

146. (reversible) (No1)
   0.0057438 prot_P50416 [extracellular] + pmet_HMR_2605_REV [cytosol] -> CoA [cytosol] + tridecanoylcarnitine [cytosol]
   Genes: CPT1A

147. (arm)
   CoA + tridecanoylcarnitine -> pmet_HMR_2605  (cytosol)
   Genes: CPT1A or CPT1C

148. (No1)
   0.0057438 prot_P50416 [extracellular] + pmet_HMR_2605 [cytosol] -> L-carnitine [cytosol] + tridecanoyl-CoA [cytosol]
   Genes: CPT1A

149. (reversible) (arm)
   L-carnitine + myristoyl-CoA -> pmet_HMR_2608_REV  (cytosol)
   Genes: CPT1A or CPT1C

150. (reversible) (No1)
   0.0057438 prot_P50416 [extracellular] + pmet_HMR_2608_REV [cytosol] -> CoA [cytosol] + tetradecanoylcarnitine [cytosol]
   Genes: CPT1A

151. (arm)
   CoA + tetradecanoylcarnitine -> pmet_HMR_2608  (cytosol)
   Genes: CPT1A or CPT1C

152. (No1)
   0.0057438 prot_P50416 [extracellular] + pmet_HMR_2608 [cytosol] -> L-carnitine [cytosol] + myristoyl-CoA [cytosol]
   Genes: CPT1A

153. (reversible) (arm)
   L-carnitine + pentadecanoyl-CoA -> pmet_HMR_2623_REV  (cytosol)
   Genes: CPT1A or CPT1C

154. (reversible) (No1)
   0.0057438 prot_P50416 [extracellular] + pmet_HMR_2623_REV [cytosol] -> CoA [cytosol] + pentadecanoylcarnitine [cytosol]
   Genes: CPT1A

155. (arm)
   CoA + pentadecanoylcarnitine -> pmet_HMR_2623  (cytosol)
   Genes: CPT1A or CPT1C

156. (No1)
   0.0057438 prot_P50416 [extracellular] + pmet_HMR_2623 [cytosol] -> L-carnitine [cytosol] + pentadecanoyl-CoA [cytosol]
   Genes: CPT1A

157. (reversible) (arm)
   L-carnitine + palmitoyl-CoA -> pmet_HMR_2626_REV  (cytosol)
   Genes: CPT1A or CPT1C

158. (reversible) (No1)
   0.0057438 prot_P50416 [extracellular] + pmet_HMR_2626_REV [cytosol] -> CoA [cytosol] + L-palmitoylcarnitine [cytosol]
   Genes: CPT1A

159. (arm)
   CoA + L-palmitoylcarnitine -> pmet_HMR_2626  (cytosol)
   Genes: CPT1A or CPT1C

160. (No1)
   0.0057438 prot_P50416 [extracellular] + pmet_HMR_2626 [cytosol] -> L-carnitine [cytosol] + palmitoyl-CoA [cytosol]
   Genes: CPT1A

161. (reversible) (arm)
   L-carnitine + palmitoleoyl-CoA -> pmet_HMR_2636_REV  (cytosol)
   Genes: CPT1A or CPT1C

162. (reversible) (No1)
   0.0057438 prot_P50416 [extracellular] + pmet_HMR_2636_REV [cytosol] -> CoA [cytosol] + palmitoleoyl-carnitine [cytosol]
   Genes: CPT1A

163. (arm)
   CoA + palmitoleoyl-carnitine -> pmet_HMR_2636  (cytosol)
   Genes: CPT1A or CPT1C

164. (No1)
   0.0057438 prot_P50416 [extracellular] + pmet_HMR_2636 [cytosol] -> L-carnitine [cytosol] + palmitoleoyl-CoA [cytosol]
   Genes: CPT1A

165. (reversible) (arm)
   heptadecanoyl-CoA + L-carnitine -> pmet_HMR_2642_REV  (cytosol)
   Genes: CPT1A or CPT1C

166. (reversible) (No1)
   0.0057438 prot_P50416 [extracellular] + pmet_HMR_2642_REV [cytosol] -> CoA [cytosol] + heptadecanoylcarnitine [cytosol]
   Genes: CPT1A

167. (arm)
   CoA + heptadecanoylcarnitine -> pmet_HMR_2642  (cytosol)
   Genes: CPT1A or CPT1C

168. (No1)
   0.0057438 prot_P50416 [extracellular] + pmet_HMR_2642 [cytosol] -> heptadecanoyl-CoA [cytosol] + L-carnitine [cytosol]
   Genes: CPT1A

169. (reversible) (arm)
   L-carnitine + stearoyl-CoA -> pmet_HMR_2654_REV  (cytosol)
   Genes: CPT1A or CPT1C

170. (reversible) (No1)
   0.0057438 prot_P50416 [extracellular] + pmet_HMR_2654_REV [cytosol] -> CoA [cytosol] + stearoylcarnitine [cytosol]
   Genes: CPT1A

171. (arm)
   CoA + stearoylcarnitine -> pmet_HMR_2654  (cytosol)
   Genes: CPT1A or CPT1C

172. (No1)
   0.0057438 prot_P50416 [extracellular] + pmet_HMR_2654 [cytosol] -> L-carnitine [cytosol] + stearoyl-CoA [cytosol]
   Genes: CPT1A

173. (reversible) (arm)
   cis-vaccenoyl-CoA + L-carnitine -> pmet_HMR_2660_REV  (cytosol)
   Genes: CPT1A or CPT1C

174. (reversible) (No1)
   0.0057438 prot_P50416 [extracellular] + pmet_HMR_2660_REV [cytosol] -> CoA [cytosol] + octadecenoylcarnitine(7) [cytosol]
   Genes: CPT1A